Cardiolipin Biosynthesis CL(20:5(5Z,8Z,11Z,14Z,17Z)/14:0/14:0/18:2(9Z,12Z)) (SMP0672688)

Organism: Rattus norvegicus
Category: Metabolite Pathway / Metabolic
Propagated by homology from SMP0229360

Description
Cardiolipin (CL) is an important component of the inner mitochondrial membrane where it constitutes about 20% of the total lipid composition. It is essential for the optimal function of numerous enzymes that are involved in mitochondrial energy metabolism (Wikipedia). Cardiolipin biosynthesis occurs mainly in the mitochondria, but there also exists an alternative synthesis route for CDP-diacylglycerol that takes place in the endoplasmic reticulum. This second route may supplement this pathway. All membrane-localized enzymes are coloured dark green in the image. First, dihydroxyacetone phosphate (or glycerone phosphate) from glycolysis is used by the cytosolic enzyme glycerol-3-phosphate dehydrogenase [NAD(+)] to synthesize sn-glycerol 3-phosphate. Second, the mitochondrial outer membrane enzyme glycerol-3-phosphate acyltransferase esterifies an acyl-group to the sn-1 position of sn-glycerol 3-phosphate to form 1-acyl-sn-glycerol 3-phosphate (lysophosphatidic acid or LPA). Third, the enzyme 1-acyl-sn-glycerol-3-phosphate acyltransferase converts LPA into phosphatidic acid (PA or 1,2-diacyl-sn-glycerol 3-phosphate) by esterifying an acyl-group to the sn-2 position of the glycerol backbone. PA is then transferred to the inner mitochondrial membrane to continue cardiolipin synthesis. Fourth, magnesium-dependent phosphatidate cytidylyltransferase catalyzes the conversion of PA into CDP-diacylglycerol. Fifth, CDP-diacylglycerol--glycerol-3-phosphate 3-phosphatidyltransferase synthesizes phosphatidylglycerophosphate (PGP). Sixth, phosphatidylglycerophosphatase and protein-tyrosine phosphatase dephosphorylates PGP to form phosphatidylglycerol (PG). Last, cardiolipin synthase catalyzes the synthesis of cardiolipin by transferring a phosphatidyl group from a second CDP-diacylglycerol to PG. It requires a divalent metal cation cofactor.

References
PMID 15057822, PMID 22673903, PMID 15489334, PMID 15632090